One subsystem of CHCC5614 (Chrats-Melkonian/mi_cheese), a genome-scale metabolic model of an organism or community that the file does not name: 3 reactions and 1 gene.
The model file names no subsystems; reactions are grouped by the subsystem or pathway that their identifiers have in BiGG, VMH, KEGG or MetaCyc, so a group may be only a fragment of its pathway.

reaction | equation | compartment | EC | gene rule | PMID
Quinon:iron(III) oxidoreductase | 2 Fe3+ [extracellular space] + Ubiquinol [cytosol] -> 2 Fe2+ [extracellular space] + 2 H+ [extracellular space] + Ubiquinone [cytosol] | several | - | - | -
Rubredoxin oxidoreductase | Nicotinamide adenine dinucleotide - reduced + 2 Rubredoxin oxidized -> H+ + Nicotinamide adenine dinucleotide + 2 Rubredoxin reduced | cytosol | - | CHCC5614_ID_27_57 | -
Rubredoxin oxygen reductase | 4 H+ + O2 + 4 Rubredoxin reduced -> 2 H2O + 4 Rubredoxin oxidized | cytosol | - | - | -

Subsystem: Energy Metabolism